cleanWorkspace (franciscozorrilla/Chalmers-iGEM2018): Arginine biosynthesis
Organism: an organism or community that the file does not name
19 reactions and 20 genes.

- ATP + N-acetyl-L-glutamate -> ADP + N-acetyl-L-gamma-glutamyl phosphate in the system. acetylglutamate kinase (EC 1.2.1.38, 2.7.2.8), encoded by KQC44383.1. Included by getModelFromHomology
- H+ + N-acetyl-L-gamma-glutamyl phosphate + NADPH -> 2-acetamido-5-oxopentanoate + NADP(+) + phosphate in the system. N-acetyl-g-glutamyl-phosphate reductase (EC 1.2.1.38, 2.7.2.8), encoded by KQC44383.1. Included by getModelFromHomology
- 2-acetamido-5-oxopentanoate + L-glutamate -> 2-oxoglutarate + N(2)-acetyl-L-ornithine in the system. acteylornithine transaminase (EC 2.6.1.11), encoded by KQC41265.1. Included by getModelFromHomology
- 2-oxoglutarate + L-aspartate <-> L-glutamate + oxaloacetate in the system. aspartate transaminase (EC 2.6.1.1), encoded by KQC42154.1 or KQC42727.1. Included by getModelFromHomology
- L-glutamate + oxaloacetate -> 2-oxoglutarate + L-aspartate in the system. aspartate transaminase (EC 2.6.1.1), encoded by KQC42154.1 or KQC42727.1. Included by getModelFromHomology
- 2-oxoglutarate + ammonium + H+ + NADPH -> water + L-glutamate + NADP(+) in the system. glutamate dehydrogenase (NADP) (EC 1.4.1.4), encoded by KQC40809.1 or KQC45699.1. Included by getModelFromHomology
- water + L-glutamate + NAD -> 2-oxoglutarate + ammonium + H+ + NADH in the system. glutamate dehydrogenase (NAD) (EC 1.4.1.2), encoded by KQC45159.1. Included by getModelFromHomology
- 2-oxoglutarate + L-alanine <-> L-glutamate + pyruvate in the system. L-alanine transaminase (EC 2.6.1.2), encoded by KQC42211.1 or KQC44857.1. Included by getModelFromHomology
- ammonium + ATP + L-glutamate -> ADP + H+ + L-glutamine + phosphate in the system. glutamine synthetase (EC 6.3.1.2), encoded by KQC40652.1. Included by getModelFromHomology
- acetyl-CoA + L-glutamate -> coenzyme A + H+ + N-acetyl-L-glutamate in the system. N-acteylglutamate synthase (EC 2.3.1.1, 2.3.1.35), encoded by KQC41820.1 or KQC43034.1. Included by getModelFromHomology
- L-glutamate + N(2)-acetyl-L-ornithine -> N-acetyl-L-glutamate + ornithine in the system. ornithine transacetylase (EC 2.3.1.1, 2.3.1.35), encoded by KQC41820.1. Included by getModelFromHomology
- carbamoyl phosphate + ornithine -> H+ + L-citrulline + phosphate in the system. ornithine carbamoyltransferase (EC 2.1.3.3), encoded by KQC43049.1. Included by getModelFromHomology
- ATP + L-aspartate + L-citrulline <-> (N(omega)-L-arginino)succinic acid + AMP + diphosphate + H+ in the system. argininosuccinate synthase (EC 6.3.4.5), encoded by KQC41190.1. Included by getModelFromHomology
- (N(omega)-L-arginino)succinic acid <-> fumarate + L-arginine in the system. argininosuccinate lyase (EC 4.3.2.1), encoded by KQC43555.1. Included by getModelFromHomology
- water + L-arginine -> ornithine + urea in the system. arginase (EC 3.5.3.1), encoded by KQC40521.1 or KQC45837.1. Included by getModelFromHomology
- ATP + bicarbonate + urea -> ADP + H+ + phosphate + urea-1-carboxylic acid in the system. urea carboxylase (EC 3.5.1.54, 6.3.4.6), encoded by KQC43932.1 or KQC45608.1 or KQC45617.1. Included by getModelFromHomology
- 3 H+ + water + urea-1-carboxylic acid -> 2 ammonium + 2 carbon dioxide in the system. allophanate hydrolase (EC 3.5.1.54, 6.3.4.6), encoded by KQC43932.1 or KQC45608.1 or KQC45617.1. Included by getModelFromHomology
- 3-(4-hydroxyphenyl)pyruvate + L-glutamate -> 2-oxoglutarate + L-tyrosine in the system. tyrosine transaminase (EC 2.6.1.1), encoded by KQC42154.1 or KQC42727.1. Included by getModelFromHomology
- 2-oxoglutarate + erythro-4-hydroxy-L-glutamic acid -> 4-hydroxy-2-oxoglutarate + L-glutamate in the system. L-erythro-4-hydroxyglutamate:2-oxoglutarate aminotransferase (EC 2.6.1.1), encoded by KQC42154.1 or KQC42727.1. Included by getModelFromHomology

Genes: KQC44383.1, KQC41265.1, KQC43932.1, KQC45608.1, KQC45617.1, KQC40521.1, KQC45837.1, KQC43555.1, KQC41190.1, KQC42154.1, KQC42727.1, KQC45159.1, KQC40809.1, KQC45699.1, KQC40652.1, KQC42211.1, KQC44857.1, KQC41820.1, KQC43034.1, KQC43049.1